SRR9206453.asm1 (Gibbons-Lab/2021_microbiome_course_data): Aromatic Compound degradation
Organism: an organism or community that the file does not name
5 reactions and 2 genes.
The model file names no subsystems; reactions are grouped by the subsystem or pathway that their identifiers have in BiGG, VMH, KEGG or MetaCyc, so a group may be only a fragment of its pathway.

1. Benzoate CoA ligase, EC 6.2.1.25
   ATP + Benzoate + CoA + 4 H+ -> AMP + Benzoyl-CoA + Diphosphate  (cytosol)
   Genes: k141_0_140

2. Benzoylsuccinyl-CoA thiolase
   CoA + 4 H+ + O-Succinylbenzoyl-CoA <-> Benzoyl-CoA + Succinyl-CoA  (cytosol)

3. Succinyl:benzoate CoA transferase
   Benzoate + 4 H+ + Succinyl-CoA <-> Benzoyl-CoA + Succinate  (cytosol)
   Genes: k141_48_4

4. Succinyl:4-hydroxybenzoate CoA transferase
   4-Hydroxybenzoate + Succinyl-CoA <-> 4 hydroxybenoyl CoA + Succinate  (cytosol)
   Genes: k141_48_4

5. 4-hydroxybenzoate--coenzyme A ligase, EC 6.2.1.27
   4-Hydroxybenzoate + ATP + CoA -> 4 hydroxybenoyl CoA + AMP + Diphosphate  (cytosol)
   Genes: k141_0_140

Genes: k141_0_140, k141_48_4